iCN718 strain model 470.1345, a genome-scale metabolic model of Acinetobacter baumannii strain 470.1345: subsystems with one or two reactions

Pentose and glucuronate interconversions
1. UDPglucose 6-dehydrogenase (UDPGD), EC 1.1.1.22
   H2O + 2 NAD+ + UDPglucose ⇌ 3 H+ + 2 NADH + UDP-D-glucuronate  (cytosol)
   Genes: ABAYE3802

Galactose metabolism
1. UTP-glucose-1-phosphate uridylyltransferase (irreversible) (GALUi), EC 2.7.7.64, 2.7.7.9
   D-Glucose 1-phosphate + H+ + UTP C9H11N2O15P3 ⇌ Diphosphate + UDPglucose  (cytosol)
   Genes: ABAYE3803
2. UDPglucose 4-epimerase (UDPG4E), EC 5.1.3.2
   UDPglucose ⇌ UDPgalactose  (cytosol)
   Genes: ABAYE1562 or ABAYE3804

Ascorbate and aldarate metabolism
1. Aldehyde dehydrogenase  D Glucuronolactone  NADH (ALDD32), EC 1.2.1.3
   D Glucurone C6H8O6 + 2 H2O + NAD+ ⇌ D-Glucarate + 3 H+ + NADH  (cytosol)
   Genes: ABAYE1028 or ABAYE1460 or ABAYE2333 or ABAYE2837

Inositol metabolism
1. Methylmalonate-semialdehyde dehydrogenase (malonic semialdehyde) (MMSAD3), EC 1.2.1, 1.2.1.18, 1.2.1.27
   CoA + Malonate semialdehyde + NAD+ → Acetyl-CoA + CO2 + NADH  (cytosol)
   Genes: ABAYE1296 or ABAYE3768

Taurine and hypotaurine metabolism
1. Taurine dioxygenase (TAUDO), EC 1.14.11.17
   2-Oxoglutarate + O2 + Taurine C2H7NO3S → Aminoacetaldehyde + CO2 + H+ + Sulfite + Succinate  (cytosol)
   Genes: ABAYE2209

D-Glutamine and D-glutamate metabolism
1. GMNA
   D glutamine → D-Glutamate + Ammonium  (cytosol)
   Genes: ABAYE2832 or ABAYE2188
2. Glutamate racemase (GLUR), EC 5.1.1.3
   D-Glutamate ⇌ L-Glutamate  (cytosol)
   Genes: ABAYE0082 or ABAYE3395

D-Alanine metabolism
1. Alanine racemase (ALAR), EC 5.1.1.1
   L-Alanine ⇌ D-Alanine  (cytosol)
   Genes: ABAYE1380 or ABAYE3773
2. D-alanine-D-alanine ligase (reversible) (ALAALAr), EC 6.3.2.4
   2 D-Alanine + ATP C10H12N5O13P3 → ADP C10H12N5O10P2 + D-Alanyl-D-alanine + H+ + Phosphate  (cytosol)
   Genes: ABAYE0150

Coenzymes and prosthetic groups
1. Folate reductase (FOLR2), EC 1.5.1.3
   7,8-Dihydrofolate + NADP+ → Folate + NADPH  (cytosol)
   Genes: ABAYE3315 or ABAYE3644

Biomass and maintenance functions
1. ATP maintenance requirement (ATPM), EC 3.6.1.15, 3.6.1.3, 3.6.1.5
   ATP C10H12N5O13P3 + H2O → ADP C10H12N5O10P2 + H+ + Phosphate  (cytosol)
2. BIOMASS__3
   46 ATP C10H12N5O13P3 + 0.03 Cav c + 0.02 Lipids c + 0.005 Lps c + 0.027 Peptido + 0.04 Phospholipid c + 0.6 protein + 0.19 RNA c → 46 ADP C10H12N5O10P2 + Biomass: total + 46 Phosphate  (cytosol)

IMAL transport
1. Maltose transport in via proton symport (MALTt2)
   H+ [extracellular space] + Maltose C12H22O11 [extracellular space] → H+ [cytosol] + Maltose C12H22O11 [cytosol]

FRU transport
1. D-fructose transport via PEP:Pyr PTS (FRUpts)
   D-Fructose [extracellular space] + Phosphoenolpyruvate [cytosol] → D-Fructose 1-phosphate [cytosol] + Pyruvate [cytosol]

GLC transport
1. D-glucose transport via ABC system (GLCabc), EC 3.6.3.17
   ATP C10H12N5O13P3 [cytosol] + D-Glucose [extracellular space] + H2O [cytosol] → ADP C10H12N5O10P2 [cytosol] + D-Glucose [cytosol] + H+ [cytosol] + Phosphate [cytosol]

GLUC transport
1. D gluconate transport via proton symport (GLCNt2ir)
   D Gluconate C6H11O7 [extracellular space] + H+ [extracellular space] → D Gluconate C6H11O7 [cytosol] + H+ [cytosol]

MLT transport
1. Maltose transport via ABC system (MALTabc), EC 3.6.3.19
   ATP C10H12N5O13P3 [cytosol] + H2O [cytosol] + Maltose C12H22O11 [extracellular space] → ADP C10H12N5O10P2 [cytosol] + H+ [cytosol] + Maltose C12H22O11 [cytosol] + Phosphate [cytosol]

MNT transport
1. Mannitol transport via PEP:Pyr PTS (MNLpts)
   D-Mannitol [extracellular space] + Phosphoenolpyruvate [cytosol] → D-Mannitol 1-phosphate [cytosol] + Pyruvate [cytosol]

NAGA transport
1. N-Acetyl-D-glucosamine transport via PEP:Pyr PTS (ACGApts)
   N-Acetyl-D-glucosamine [extracellular space] + Phosphoenolpyruvate [cytosol] → N-Acetyl-D-glucosamine 6-phosphate [cytosol] + Pyruvate [cytosol]

SUC transport
1. Sucrose transport in via ABC transport (SUCRabc)
   ATP C10H12N5O13P3 [cytosol] + H2O [cytosol] + Sucrose C12H22O11 [extracellular space] → ADP C10H12N5O10P2 [cytosol] + H+ [cytosol] + Phosphate [cytosol] + Sucrose C12H22O11 [cytosol]

TRE transport
1. Trehalose transport in via proton symporter (TREt2)
   H+ [extracellular space] + Trehalose [extracellular space] → H+ [cytosol] + Trehalose [cytosol]

2PG transport
1. D Glycerate 2 phosphate transport inout via proton symport (2PGt6)
   D-Glycerate 2-phosphate [extracellular space] + H+ [extracellular space] → D-Glycerate 2-phosphate [cytosol] + H+ [cytosol]

3PG transport
1. 3 Phospho D glycerate transport inout via proton symport (3PGt6)
   3-Phospho-D-glycerate [extracellular space] + H+ [extracellular space] → 3-Phospho-D-glycerate [cytosol] + H+ [cytosol]

AKG transport
1. 2 oxoglutarate reversible transport via symport (AKGt2r)
   2-Oxoglutarate [extracellular space] + H+ [extracellular space] → 2-Oxoglutarate [cytosol] + H+ [cytosol]
   Genes: ABAYE0815

CIT transport
1. Citrate reversible transport via symport (CITt2r)
   Citrate [extracellular space] + H+ [extracellular space] → Citrate [cytosol] + H+ [cytosol]

FORMATE transport
1. Formate transport via diffusion (FORt)
   Formate [extracellular space] → Formate [cytosol]

ICIT transport
1. Isocitrate transport inout via proton symport (ICITt2)
   H+ [extracellular space] + Isocitrate [extracellular space] → H+ [cytosol] + Isocitrate [cytosol]

MAL transport
1. Malate transport via proton symport (2 H) (MALt2_2)
   2 H+ [extracellular space] + L-Malate [extracellular space] → 2 H+ [cytosol] + L-Malate [cytosol]
   Genes: ABAYE1360 or ABAYE1202
2. SUCMALt
   L-Malate [cytosol] + Succinate [extracellular space] ⇌ L-Malate [extracellular space] + Succinate [cytosol]

SUCC transport
1. Succinate transport via proton symport (SUCCt2r)
   H+ [extracellular space] + Succinate [extracellular space] → H+ [cytosol] + Succinate [cytosol]
   Genes: ABAYE2858
2. Succinate transport via ABC system (SUCCabc)
   ATP C10H12N5O13P3 [cytosol] + H2O [cytosol] + Succinate [extracellular space] → ADP C10H12N5O10P2 [cytosol] + H+ [cytosol] + Phosphate [cytosol] + Succinate [cytosol]

GLYCOLATE transport
1. Glycolate transport via diffusion (GLYCLTt)
   Glycolate C2H3O3 [extracellular space] → Glycolate C2H3O3 [cytosol]

NO3 transport
1. Nitrate transport, extracellular (NO3t)
   Nitrate [extracellular space] → Nitrate [cytosol]
   Genes: ABAYE1150 or ABAYE1725 or ABAYE1768 or ABAYE1785

PI transport
1. Phosphate transport in/out via three Na+ symporter (PIt7)
   3 Sodium [extracellular space] + Phosphate [extracellular space] → 3 Sodium [cytosol] + Phosphate [cytosol]
   Genes: ABAYE3171

SLF transport
1. Sulfate transport via ABC system (SULabc), EC 3.6.3.25
   ATP C10H12N5O13P3 [cytosol] + H2O [cytosol] + Sulfate [extracellular space] → ADP C10H12N5O10P2 [cytosol] + H+ [cytosol] + Phosphate [cytosol] + Sulfate [cytosol]
   Genes: ABAYE0928 and ABAYE0926 and ABAYE0930 and ABAYE0927

ASP transport
1. L-aspartate transport via ABC system (ASPabc), EC 3.6.3.21
   L-Aspartate [extracellular space] + ATP C10H12N5O13P3 [cytosol] + H2O [cytosol] → ADP C10H12N5O10P2 [cytosol] + L-Aspartate [cytosol] + H+ [cytosol] + Phosphate [cytosol]
   Genes: artP and ABAYE2160 and ABAYE2161 and ABAYE2159
2. L aspartate reversible transport via proton symport (ASPt2r)
   L-Aspartate [extracellular space] + H+ [extracellular space] → L-Aspartate [cytosol] + H+ [cytosol]
   Genes: ABAYE3346

CYS transport
1. L-cysteine transport via ABC system (CYSabc), EC 3.6.3.21
   ATP C10H12N5O13P3 [cytosol] + L-Cysteine [extracellular space] + H2O [cytosol] → ADP C10H12N5O10P2 [cytosol] + L-Cysteine [cytosol] + H+ [cytosol] + Phosphate [cytosol]
2. L cysteine reversible transport via proton symport (CYSt2r)
   L-Cysteine [extracellular space] + H+ [extracellular space] → L-Cysteine [cytosol] + H+ [cytosol]

DALA transport
1. D-alanine transport via proton symport (DALAt2r)
   D-Alanine [extracellular space] + H+ [extracellular space] → D-Alanine [cytosol] + H+ [cytosol]

DGLU transport
1. D glutamate transport in via proton symport (GLU_Dt2)
   D-Glutamate [extracellular space] + H+ [extracellular space] → D-Glutamate [cytosol] + H+ [cytosol]

HIS transport
1. L-histidine transport via ABC system (HISabc), EC 3.6.3.21
   ATP C10H12N5O13P3 [cytosol] + H2O [cytosol] + L-Histidine [extracellular space] → ADP C10H12N5O10P2 [cytosol] + H+ [cytosol] + L-Histidine [cytosol] + Phosphate [cytosol]
   Genes: ABAYE1177 or ABAYE1180 or ABAYE1179 or ABAYE1178
2. L histidine reversible transport via proton symport (HISt2r)
   H+ [extracellular space] + L-Histidine [extracellular space] → H+ [cytosol] + L-Histidine [cytosol]

ILE transport
1. L-isoleucine transport via ABC system (ILEabc)
   ATP C10H12N5O13P3 [cytosol] + H2O [cytosol] + L-Isoleucine [extracellular space] → ADP C10H12N5O10P2 [cytosol] + H+ [cytosol] + L-Isoleucine [cytosol] + Phosphate [cytosol]
2. L isoleucine reversible transport via proton symport (ILEt2r)
   H+ [extracellular space] + L-Isoleucine [extracellular space] → H+ [cytosol] + L-Isoleucine [cytosol]
   Genes: ABAYE1619

LEU transport
1. L-leucine transport via ABC system (LEUabc)
   ATP C10H12N5O13P3 [cytosol] + H2O [cytosol] + L-Leucine [extracellular space] → ADP C10H12N5O10P2 [cytosol] + H+ [cytosol] + L-Leucine [cytosol] + Phosphate [cytosol]
2. L leucine reversible transport via proton symport (LEUt2r)
   H+ [extracellular space] + L-Leucine [extracellular space] → H+ [cytosol] + L-Leucine [cytosol]
   Genes: ABAYE1619

LYS transport
1. L-lysine transport via ABC system (LYSabc), EC 3.6.3.21
   ATP C10H12N5O13P3 [cytosol] + H2O [cytosol] + L-Lysine [extracellular space] → ADP C10H12N5O10P2 [cytosol] + H+ [cytosol] + L-Lysine [cytosol] + Phosphate [cytosol]
   Genes: ABAYE2253
2. L lysine transport out via proton antiport reversible (LYSt3r)
   H+ [extracellular space] + L-Lysine [cytosol] ⇌ H+ [cytosol] + L-Lysine [extracellular space]
   Genes: ABAYE0237 or ABAYE2263 or ABAYE2673 or ABAYE1306

MET transport
1. L-methionine transport via ABC system (METabc)
   ATP C10H12N5O13P3 [cytosol] + H2O [cytosol] + L-Methionine [extracellular space] → ADP C10H12N5O10P2 [cytosol] + H+ [cytosol] + L-Methionine [cytosol] + Phosphate [cytosol]
   Genes: (ABAYE1365 or ABAYE2168 or ABAYE2167 or ABAYE2638) and (ABAYE2170 or ABAYE1363)
2. L methionine reversible transport via proton symport (METt2r)
   H+ [extracellular space] + L-Methionine [extracellular space] → H+ [cytosol] + L-Methionine [cytosol]

PHE transport
1. L phenylalanine reversible transport via proton symport (PHEt2r)
   H+ [extracellular space] + L-Phenylalanine [extracellular space] → H+ [cytosol] + L-Phenylalanine [cytosol]
   Genes: ABAYE1600 and (ABAYE1031 or ABAYE0069 or ABAYE0720)
2. L-phenylalanine transport via diffusion (extracellular to cytosol) (PHEtec)
   L-Phenylalanine [extracellular space] → L-Phenylalanine [cytosol]

SER transport
1. L-serine transport via ABC system (SERabc)
   ATP C10H12N5O13P3 [cytosol] + H2O [cytosol] + L-Serine [extracellular space] → ADP C10H12N5O10P2 [cytosol] + H+ [cytosol] + Phosphate [cytosol] + L-Serine [cytosol]
2. L serine reversible transport via proton symport (SERt2r)
   H+ [extracellular space] + L-Serine [extracellular space] → H+ [cytosol] + L-Serine [cytosol]

THR transport
1. L-threonine transport via ABC system (THRabc)
   ATP C10H12N5O13P3 [cytosol] + H2O [cytosol] + L-Threonine [extracellular space] → ADP C10H12N5O10P2 [cytosol] + H+ [cytosol] + Phosphate [cytosol] + L-Threonine [cytosol]
2. L threonine reversible transport via proton symport (THRt2r)
   H+ [extracellular space] + L-Threonine [extracellular space] → H+ [cytosol] + L-Threonine [cytosol]

TRP transport
1. L tryptophan reversible transport via proton symport (TRPt2r)
   H+ [extracellular space] + L-Tryptophan [extracellular space] → H+ [cytosol] + L-Tryptophan [cytosol]
   Genes: ABAYE1031 or ABAYE0069 or ABAYE0720

TYR transport
1. L tyrosine reversible transport via proton symport (TYRt2r)
   H+ [extracellular space] + L-Tyrosine [extracellular space] → H+ [cytosol] + L-Tyrosine [cytosol]
   Genes: ABAYE1031 or ABAYE0069 or ABAYE0720
2. L-tyrosine transport (TYRt)
   L-Tyrosine [extracellular space] → L-Tyrosine [cytosol]

VAL transport
1. L-valine transport via ABC system (VALabc)
   ATP C10H12N5O13P3 [cytosol] + H2O [cytosol] + L-Valine [extracellular space] → ADP C10H12N5O10P2 [cytosol] + H+ [cytosol] + Phosphate [cytosol] + L-Valine [cytosol]
2. L valine reversible transport via proton symport (VALt2r)
   H+ [extracellular space] + L-Valine [extracellular space] → H+ [cytosol] + L-Valine [cytosol]
   Genes: ABAYE1619

DSER transport
1. D-serine transport via proton symport (DSERt2)
   H+ [extracellular space] + D-Serine [extracellular space] → H+ [cytosol] + D-Serine [cytosol]

ORN transport
1. Ornithine transport via ABC system (ORNabc), EC 3.6.3.21
   ATP C10H12N5O13P3 [cytosol] + H2O [cytosol] + Ornithine [extracellular space] → ADP C10H12N5O10P2 [cytosol] + H+ [cytosol] + Ornithine [cytosol] + Phosphate [cytosol]
   Genes: ABAYE2253

PTRC transport
1. Putrescine transport via ABC system (PTRCabc), EC 3.6.3.31
   ATP C10H12N5O13P3 [cytosol] + H2O [cytosol] + Putrescine [extracellular space] → ADP C10H12N5O10P2 [cytosol] + H+ [cytosol] + Phosphate [cytosol] + Putrescine [cytosol]

SPRMD transport
1. Spermidine transport via ABC system (SPMDabc), EC 3.6.3.31
   ATP C10H12N5O13P3 [cytosol] + H2O [cytosol] + Spermidine [extracellular space] → ADP C10H12N5O10P2 [cytosol] + H+ [cytosol] + Phosphate [cytosol] + Spermidine [cytosol]

UREA transport
1. Urea transport via facilitate diffusion (UREAt)
   Urea CH4N2O [extracellular space] → Urea CH4N2O [cytosol]

CHOLINE transport
1. Choline transport via proton symport (CHLt2)
   Choline C5H14NO [extracellular space] + H+ [extracellular space] → Choline C5H14NO [cytosol] + H+ [cytosol]
   Genes: ABAYE2963 or (ABAYE2864 or ABAYE2865 or ABAYE0190)

ADN transport
1. Adenosine transport in via proton symport (ADNt2)
   Adenosine [extracellular space] + H+ [extracellular space] → Adenosine [cytosol] + H+ [cytosol]

CYTD transport
1. Cytidine transport in via proton symport (CYTDt2)
   Cytidine [extracellular space] + H+ [extracellular space] → Cytidine [cytosol] + H+ [cytosol]

DA transport
1. Deoxyadenosine transport in via proton symport (DADNt2)
   Deoxyadenosine [extracellular space] + H+ [extracellular space] → Deoxyadenosine [cytosol] + H+ [cytosol]

DC transport
1. Deoxycytidine transport in via proton symport (DCYTt2)
   Deoxycytidine [extracellular space] + H+ [extracellular space] → Deoxycytidine [cytosol] + H+ [cytosol]

DG transport
1. Deoxyguanosine transport in via proton symport (DGSNt2)
   Deoxyguanosine [extracellular space] + H+ [extracellular space] → Deoxyguanosine [cytosol] + H+ [cytosol]

DT transport
1. Thymidine transport in via proton symport (THMDt2)
   H+ [extracellular space] + Thymidine C10H14N2O5 [extracellular space] → H+ [cytosol] + Thymidine C10H14N2O5 [cytosol]

DU transport
1. Deoxyuridine transport in via proton symport (DURIt2)
   Deoxyuridine [extracellular space] + H+ [extracellular space] → Deoxyuridine [cytosol] + H+ [cytosol]

GSN transport
1. Guanosine transport in via proton symport (GSNt2)
   Guanosine [extracellular space] + H+ [extracellular space] → Guanosine [cytosol] + H+ [cytosol]

URI transport
1. Uridine transport in via proton symport (URIt2)
   H+ [extracellular space] + Uridine [extracellular space] → H+ [cytosol] + Uridine [cytosol]

CT transport
1. Cytosine transport in via proton symport (CSNt2)
   Cytosine [extracellular space] + H+ [extracellular space] → Cytosine [cytosol] + H+ [cytosol]
   Genes: ABAYE2331 or ABAYE2145

XAN transport
1. Xanthine transport in via proton symport (XANt2)
   H+ [extracellular space] + Xanthine [extracellular space] → H+ [cytosol] + Xanthine [cytosol]
   Genes: ABAYE0645

URA transport
1. Uracil transport in via proton symport (URAt2)
   H+ [extracellular space] + Uracil [extracellular space] → H+ [cytosol] + Uracil [cytosol]
   Genes: ABAYE0027 or (ABAYE2331 or ABAYE2145)

TR transport
1. Taurine transport via ABC system (TAURabc), EC 3.6.3.36
   ATP C10H12N5O13P3 [cytosol] + H2O [cytosol] + Taurine C2H7NO3S [extracellular space] → ADP C10H12N5O10P2 [cytosol] + H+ [cytosol] + Phosphate [cytosol] + Taurine C2H7NO3S [cytosol]
   Genes: tauB or ABAYE2210 or ABAYE2212 or ((ABAYE3841 or ABAYE3840) and ABAYE3843 and ssuB)

ETHA transport
1. Ethanolamine transport inout via proton symport (ETHAt6)
   Ethanolamine [extracellular space] + H+ [extracellular space] → Ethanolamine [cytosol] + H+ [cytosol]

BETAINE transport
1. Glycine betaine transport via ABC system (GLYBabc)
   ATP C10H12N5O13P3 [cytosol] + Glycine betaine [extracellular space] + H2O [cytosol] → ADP C10H12N5O10P2 [cytosol] + Glycine betaine [cytosol] + H+ [cytosol] + Phosphate [cytosol]
   Genes: ABAYE3090

BZ transport
1. Benzoate transport (diffusion) (BZt)
   Benzoate [extracellular space] → Benzoate [cytosol]

Cyanoamino acid metabolism
1. GGGTPP1
   N-Carbamoyl-beta-alanine + L-Glutamate + H+ → Gamma-Glutamyl-beta-cyanoalanine  (cytosol)
   Genes: ABAYE2905
2. GGGTPP2
   3-Aminopropiononitrile + L-Glutamate + H+ → Gamma-Glutamyl-beta-aminopropiononitrile  (cytosol)
   Genes: ABAYE2905

Glycolysis/Gluconeogensis/Butanoate metabolism
1. Acetolactate synthase (step 1) (ACLSa)
   H+ + Pyruvate + Thiamine diphosphate → 2-(alpha-Hydroxyethyl)thiamine diphosphate + CO2  (cytosol)

Fatty acid biosynthesis             (nonanoic acid; c9:0)
1. NONACP
   3 Malonyl-[acyl-carrier protein] + 6 NADPH + Propanoyl-ACP → 3 Acyl carrier protein + 3 CO2 + 6 NADP+ + Nonanoyl-ACP  (cytosol)
   Genes: ABAYE1514 or ABAYE1706 or ABAYE2246 or (ABAYE2992 and ABAYE3250 and ABAYE2951 and ABAYE2562 and ABAYE1586)

Fatty acid biosynthesis             (decanoic acid; c10:0)
1. DECACP
   Acetyl-ACP + 4 Malonyl-[acyl-carrier protein] + 8 NADPH → 4 Acyl carrier protein + 4 CO2 + Decanoyl acyl carrier protein + 8 NADP+  (cytosol)
   Genes: ABAYE1514 or ABAYE1706 or ABAYE2246 or (ABAYE2992 and ABAYE3250 and ABAYE2951 and ABAYE2562 and ABAYE1586)

Fatty acid biosynthesis         (undecanoic acid; c11:0)
1. UNDACP
   4 Malonyl-[acyl-carrier protein] + 8 NADPH + Propanoyl-ACP → 4 Acyl carrier protein + 4 CO2 + 8 NADP+ + Undecanoyl-ACP  (cytosol)
   Genes: ABAYE1514 or ABAYE1706 or ABAYE2246 or (ABAYE2992 and ABAYE3250 and ABAYE2951 and ABAYE2562 and ABAYE1586)

Fatty acid biosynthesis         (dodecanoic acid; c12:0)
1. DODECACP
   Acetyl-ACP + 5 Malonyl-[acyl-carrier protein] + 10 NADPH → 5 Acyl carrier protein + 5 CO2 + Dodecanoyl-ACP + 10 NADP+  (cytosol)
   Genes: ABAYE1514 or ABAYE1706 or ABAYE2246 or (ABAYE2992 and ABAYE3250 and ABAYE2951 and ABAYE2562 and ABAYE1586)

Fatty acid biosynthesis           (tridecanoic acid; c13:0)
1. TRIACP
   5 Malonyl-[acyl-carrier protein] + 10 NADPH + Propanoyl-ACP → 5 Acyl carrier protein + 5 CO2 + 10 NADP+ + Tridecanoyl-ACP  (cytosol)
   Genes: ABAYE1514 or ABAYE1706 or ABAYE2246 or (ABAYE2992 and ABAYE3250 and ABAYE2951 and ABAYE2562 and ABAYE1586)

Fatty acid biosynthesis       (tetradecanoic acid; c14:0)
1. TETACP
   Acetyl-ACP + 6 Malonyl-[acyl-carrier protein] + 12 NADPH → 6 Acyl carrier protein + 6 CO2 + 12 NADP+ + Tetradecanoyl-ACP  (cytosol)
   Genes: ABAYE1514 or ABAYE1706 or ABAYE2246 or (ABAYE2992 and ABAYE3250 and ABAYE2951 and ABAYE2562 and ABAYE1586)

Fatty acid biosynthesis     (pentadecanoic acid; c15:0)
1. PENACP
   6 Malonyl-[acyl-carrier protein] + 12 NADPH + Propanoyl-ACP → 6 Acyl carrier protein + 6 CO2 + 12 NADP+ + Pentadecanoyl-ACP  (cytosol)
   Genes: ABAYE1514 or ABAYE1706 or ABAYE2246 or (ABAYE2992 and ABAYE3250 and ABAYE2951 and ABAYE2562 and ABAYE1586)

Fatty acid biosynthesis     (pentadecenoic acid; c15:1)
1. PENEACP
   6 Malonyl-[acyl-carrier protein] + 11 NADPH + Propanoyl-ACP → 6 Acyl carrier protein + 6 CO2 + 11 NADP+ + Pentadecenoyl-ACP  (cytosol)
   Genes: ABAYE1514 or ABAYE1706 or ABAYE2246 or (ABAYE2992 and ABAYE3250 and ABAYE2951 and ABAYE2562 and ABAYE1586)

Fatty acid biosynthesis      (hexadecanoic acid; c16:0)
1. HEXACP
   Acetyl-ACP + 7 Malonyl-[acyl-carrier protein] + 14 NADPH → 7 Acyl carrier protein + 7 CO2 + Hexanoyl acyl carrier protein + 14 NADP+  (cytosol)
   Genes: ABAYE1514 or ABAYE1706 or ABAYE2246 or (ABAYE2992 and ABAYE3250 and ABAYE2951 and ABAYE2562 and ABAYE1586)

Fatty acid biosynthesis      (hexadecenoic acid; c16:1)
1. HEXEACP
   Acetyl-ACP + 7 Malonyl-[acyl-carrier protein] + 13 NADPH → 7 Acyl carrier protein + 7 CO2 + Hexadecenoyl-ACP + 13 NADP+  (cytosol)
   Genes: ABAYE1514 or ABAYE1706 or ABAYE2246 or (ABAYE2992 and ABAYE3250 and ABAYE2951 and ABAYE2562 and ABAYE1586)

Fatty acid biosynthesis     (heptadecanoic acid; c17:0)
1. HEPACP
   7 Malonyl-[acyl-carrier protein] + 14 NADPH + Propanoyl-ACP → 7 Acyl carrier protein + 7 CO2 + Heptadecanoyl-ACP + 14 NADP+  (cytosol)
   Genes: ABAYE1514 or ABAYE1706 or ABAYE2246 or (ABAYE2992 and ABAYE3250 and ABAYE2951 and ABAYE2562 and ABAYE1586)

Fatty acid biosynthesis     (heptadecenoic acid; c17:1)
1. HEPEACP
   7 Malonyl-[acyl-carrier protein] + 13 NADPH + Propanoyl-ACP → 7 Acyl carrier protein + 7 CO2 + Heptadecenoyl-ACP + 13 NADP+  (cytosol)
   Genes: ABAYE1514 or ABAYE1706 or ABAYE2246 or (ABAYE2992 and ABAYE3250 and ABAYE2951 and ABAYE2562 and ABAYE1586)

Fatty acid biosynthesis      (octadecanoic acid; c18:0)
1. OCTACP
   Acetyl-ACP + 8 Malonyl-[acyl-carrier protein] + 16 NADPH → 8 Acyl carrier protein + 8 CO2 + 16 NADP+ + Octanoyl acyl carrier protein  (cytosol)
   Genes: ABAYE1514 or ABAYE1706 or ABAYE2246 or (ABAYE2992 and ABAYE3250 and ABAYE2951 and ABAYE2562 and ABAYE1586)

Fatty acid biosynthesis      (octadecenoic acid; c18:1)
1. OCTEACP
   Acetyl-ACP + 8 Malonyl-[acyl-carrier protein] + 15 NADPH → 8 Acyl carrier protein + 8 CO2 + 15 NADP+ + Octadecenoyl-ACP  (cytosol)
   Genes: ABAYE1514 or ABAYE1706 or ABAYE2246 or (ABAYE2992 and ABAYE3250 and ABAYE2951 and ABAYE2562 and ABAYE1586)

Fatty acid biosynthesis     (nonadecanoic acid; c19:0)
1. NONAACP
   8 Malonyl-[acyl-carrier protein] + 16 NADPH + Propanoyl-ACP → 8 Acyl carrier protein + 8 CO2 + 16 NADP+ + Nonadecanoyl-ACP  (cytosol)
   Genes: ABAYE1514 or ABAYE1706 or ABAYE2246 or (ABAYE2992 and ABAYE3250 and ABAYE2951 and ABAYE2562 and ABAYE1586)

Fatty acid biosynthesis     (nonadecenoic acid; c19:1)
1. NONEACP
   8 Malonyl-[acyl-carrier protein] + 15 NADPH + Propanoyl-ACP → 8 Acyl carrier protein + 8 CO2 + 15 NADP+ + Nonadecenoyl-ACP  (cytosol)
   Genes: ABAYE1514 or ABAYE1706 or ABAYE2246 or (ABAYE2992 and ABAYE3250 and ABAYE2951 and ABAYE2562 and ABAYE1586)

Fatty acid biosynthesis          (eicosanoic acid; c20:0)
1. EICACP
   Acetyl-ACP + 9 Malonyl-[acyl-carrier protein] + 18 NADPH → 9 Acyl carrier protein + 9 CO2 + Eicosanoyl-ACP + 18 NADP+  (cytosol)
   Genes: ABAYE1514 or ABAYE1706 or ABAYE2246 or (ABAYE2992 and ABAYE3250 and ABAYE2951 and ABAYE2562 and ABAYE1586)

Fatty acid metabolism           (decanoic acid; c10:0)
1. DECACID
   ATP C10H12N5O13P3 + 5 CoA + Decanoic acid + 4 FAD + 4 NAD+ → 5 Acetyl-CoA + AMP C10H12N5O7P + 4 FADH2 + 4 NADH + Diphosphate  (cytosol)
   Genes: (ABAYE2630 or ABAYE3678) and ABAYE1145 and (ABAYE0436 or ABAYE1204 or ABAYE2631) and (ABAYE1411 or ABAYE2460 or ABAYE3470) and (ABAYE0482 or ABAYE0915 or ABAYE2065 or ABAYE2290 or ABAYE2304 or ABAYE2311 or ABAYE2369 or ABAYE2370 or ABAYE2628 or ABAYE2852 or ABAYE3186 or ABAYE3470 or ABAYE3763 or ABAYE3764) and ABAYE3097 and ABAYE3471

Fatty acid metabolism           (dodecanoic acid; c12:0)
1. DODECACID
   ATP C10H12N5O13P3 + 6 CoA + Dodecanoic acid + 5 FAD + 5 NAD+ → 6 Acetyl-CoA + AMP C10H12N5O7P + 5 FADH2 + 5 NADH + Diphosphate  (cytosol)
   Genes: (ABAYE2630 or ABAYE3678) and ABAYE1145 and (ABAYE0436 or ABAYE1204 or ABAYE2631) and (ABAYE1411 or ABAYE2460 or ABAYE3470) and (ABAYE0482 or ABAYE0915 or ABAYE2065 or ABAYE2290 or ABAYE2304 or ABAYE2311 or ABAYE2369 or ABAYE2370 or ABAYE2628 or ABAYE2852 or ABAYE3186 or ABAYE3470 or ABAYE3763 or ABAYE3764) and ABAYE3097 and ABAYE3471

Fatty acid metabolism        (tetradecanoic acid; c14:0)
1. TETDECACID
   ATP C10H12N5O13P3 + 7 CoA + 6 FAD + 6 NAD+ + Tetradecanoic acid → 7 Acetyl-CoA + AMP C10H12N5O7P + 6 FADH2 + 6 NADH + Diphosphate  (cytosol)
   Genes: (ABAYE2630 or ABAYE3678) and ABAYE1145 and (ABAYE0436 or ABAYE1204 or ABAYE2631) and (ABAYE1411 or ABAYE2460 or ABAYE3470) and (ABAYE0482 or ABAYE0915 or ABAYE2065 or ABAYE2290 or ABAYE2304 or ABAYE2311 or ABAYE2369 or ABAYE2370 or ABAYE2628 or ABAYE2852 or ABAYE3186 or ABAYE3470 or ABAYE3763 or ABAYE3764) and ABAYE3097 and ABAYE3471

Fatty acid metabolism      (pentadecanoic acid; c15:0)
1. PENDECACID
   ATP C10H12N5O13P3 + 7 CoA + 6 FAD + 6 NAD+ + Pentadecanoic acid → 6 Acetyl-CoA + AMP C10H12N5O7P + 6 FADH2 + 6 NADH + Propanoyl-CoA + Diphosphate  (cytosol)
   Genes: (ABAYE2630 or ABAYE3678) and ABAYE1145 and (ABAYE0436 or ABAYE1204 or ABAYE2631) and (ABAYE1411 or ABAYE2460 or ABAYE3470) and (ABAYE0482 or ABAYE0915 or ABAYE2065 or ABAYE2290 or ABAYE2304 or ABAYE2311 or ABAYE2369 or ABAYE2370 or ABAYE2628 or ABAYE2852 or ABAYE3186 or ABAYE3470 or ABAYE3763 or ABAYE3764) and ABAYE3097 and ABAYE3471

Fatty acid metabolism       (hexadecanoic acid; c16:0)
1. HEXDECACID
   ATP C10H12N5O13P3 + 8 CoA + 7 FAD + Hexadecanoic acid + 7 NAD+ → 8 Acetyl-CoA + AMP C10H12N5O7P + 7 FADH2 + 7 NADH + Diphosphate  (cytosol)
   Genes: (ABAYE2630 or ABAYE3678) and ABAYE1145 and (ABAYE0436 or ABAYE1204 or ABAYE2631) and (ABAYE1411 or ABAYE2460 or ABAYE3470) and (ABAYE0482 or ABAYE0915 or ABAYE2065 or ABAYE2290 or ABAYE2304 or ABAYE2311 or ABAYE2369 or ABAYE2370 or ABAYE2628 or ABAYE2852 or ABAYE3186 or ABAYE3470 or ABAYE3763 or ABAYE3764) and ABAYE3097 and ABAYE3471

Fatty acid metabolism       (hexadecenoic acid; c16:1)
1. HEXEDECACID
   ATP C10H12N5O13P3 + 8 CoA + 7 FAD + Hexadecenoic acid + 7 NAD+ → 8 Acetyl-CoA + AMP C10H12N5O7P + 7 FADH2 + 7 NADH + Diphosphate  (cytosol)
   Genes: (ABAYE2630 or ABAYE3678) and ABAYE1145 and (ABAYE0436 or ABAYE1204 or ABAYE2631) and (ABAYE1411 or ABAYE2460 or ABAYE3470) and (ABAYE0482 or ABAYE0915 or ABAYE2065 or ABAYE2290 or ABAYE2304 or ABAYE2311 or ABAYE2369 or ABAYE2370 or ABAYE2628 or ABAYE2852 or ABAYE3186 or ABAYE3470 or ABAYE3763 or ABAYE3764) and ABAYE3097 and ABAYE3471

Fatty acid metabolism       (heptadecanoic acid; c17:0)
1. HEPDECACID
   ATP C10H12N5O13P3 + 8 CoA + 7 FAD + Heptadecanoic acid + 7 NAD+ → 7 Acetyl-CoA + AMP C10H12N5O7P + 7 FADH2 + 7 NADH + Propanoyl-CoA + Diphosphate  (cytosol)
   Genes: (ABAYE2630 or ABAYE3678) and ABAYE1145 and (ABAYE0436 or ABAYE1204 or ABAYE2631) and (ABAYE1411 or ABAYE2460 or ABAYE3470) and (ABAYE0482 or ABAYE0915 or ABAYE2065 or ABAYE2290 or ABAYE2304 or ABAYE2311 or ABAYE2369 or ABAYE2370 or ABAYE2628 or ABAYE2852 or ABAYE3186 or ABAYE3470 or ABAYE3763 or ABAYE3764) and ABAYE3097 and ABAYE3471

Fatty acid metabolism       (heptadecenoic acid; c17:1)
1. HEPEDECACID
   ATP C10H12N5O13P3 + 8 CoA + 7 FAD + Heptadecenoic acid + 7 NAD+ → 7 Acetyl-CoA + AMP C10H12N5O7P + 7 FADH2 + 7 NADH + Propanoyl-CoA + Diphosphate  (cytosol)
   Genes: (ABAYE2630 or ABAYE3678) and ABAYE1145 and (ABAYE0436 or ABAYE1204 or ABAYE2631) and (ABAYE1411 or ABAYE2460 or ABAYE3470) and (ABAYE0482 or ABAYE0915 or ABAYE2065 or ABAYE2290 or ABAYE2304 or ABAYE2311 or ABAYE2369 or ABAYE2370 or ABAYE2628 or ABAYE2852 or ABAYE3186 or ABAYE3470 or ABAYE3763 or ABAYE3764) and ABAYE3097 and ABAYE3471

Fatty acid metabolism        (octadecanoic acid; c18:0)
1. OCTDECACID
   ATP C10H12N5O13P3 + 9 CoA + 8 FAD + 8 NAD+ + Octadecanoic acid → 9 Acetyl-CoA + AMP C10H12N5O7P + 8 FADH2 + 8 NADH + Diphosphate  (cytosol)
   Genes: (ABAYE2630 or ABAYE3678) and ABAYE1145 and (ABAYE0436 or ABAYE1204 or ABAYE2631) and (ABAYE1411 or ABAYE2460 or ABAYE3470) and (ABAYE0482 or ABAYE0915 or ABAYE2065 or ABAYE2290 or ABAYE2304 or ABAYE2311 or ABAYE2369 or ABAYE2370 or ABAYE2628 or ABAYE2852 or ABAYE3186 or ABAYE3470 or ABAYE3763 or ABAYE3764) and ABAYE3097 and ABAYE3471

Fatty acid metabolism        (octadecenoic acid; c18:1)
1. OCTEDECACID
   ATP C10H12N5O13P3 + 9 CoA + 8 FAD + 8 NAD+ + Octadecenoic acid → 9 Acetyl-CoA + AMP C10H12N5O7P + 8 FADH2 + 8 NADH + Diphosphate  (cytosol)
   Genes: (ABAYE2630 or ABAYE3678) and ABAYE1145 and (ABAYE0436 or ABAYE1204 or ABAYE2631) and (ABAYE1411 or ABAYE2460 or ABAYE3470) and (ABAYE0482 or ABAYE0915 or ABAYE2065 or ABAYE2290 or ABAYE2304 or ABAYE2311 or ABAYE2369 or ABAYE2370 or ABAYE2628 or ABAYE2852 or ABAYE3186 or ABAYE3470 or ABAYE3763 or ABAYE3764) and ABAYE3097 and ABAYE3471

Transport, Extracellular
1. Ammonia reversible transport (NH4t)
   Ammonium [extracellular space] ⇌ Ammonium [cytosol]
   Genes: ABAYE0735 or ABAYE3548
2. H2O transport via diffusion (H2Ot)
   H2O [extracellular space] ⇌ H2O [cytosol]